One subsystem of AGORA2 Comamonas aquatica DA1877, a genome-scale metabolic model of Comamonas aquatica DA1877, version 2.01: 135 reactions and 17 genes.

1. 14-methyl-hexa-decanoyl-ACP[acyl-carrier-protein] transferase, EC 2.3.1.180
   14-methyl-hexa-decanoyl-ACP + CoA <=> acyl carrier protein + fa12coa,Anteiso-C17:0 CoA Anteisoheptadecanoyl-CoA  (cytosol)
   Genes: AX13_RS02940

2. 2-methylbutanoyl-CoA[acyl-carrier-protein] transferase, EC 2.3.1.180
   2-methylbutanoyl-CoA(4-) + acyl carrier protein <=> 2-methylbutanoyl-ACP,2-methylbutyryl-ACP + CoA  (cytosol)
   Genes: AX13_RS02940

3. 12-methyl-tetra-decanoyl-ACP[acyl-carrier-protein] transferase, EC 2.3.1.180
   12-methyl-tetra-decanoyl-ACP + CoA <=> acyl carrier protein + fa4coa,Anteiso-C15:0 CoA Anteisopentadecanoyl-CoA  (cytosol)
   Genes: AX13_RS02940

4. 2-methylpropionyl-CoA[acyl-carrier-protein] transferase, EC 2.3.1.180
   acyl carrier protein + isobutyryl-CoA(4-) <=> 2-methylpropionyl-ACP,isobutyryl-ACP + CoA  (cytosol)
   Genes: AX13_RS02940

5. 14-methyl-pentadecanoyl-ACP[acyl-carrier-protein] transferase, EC 2.3.1.180
   14-methyl-pentadecanoyl-ACP + CoA <=> acyl carrier protein + fa6coa,Iso-C16:0 CoA Isohexadecanoyl-CoA  (cytosol)
   Genes: AX13_RS02940

6. 15-methyl-hexa-decanoyl-ACP[acyl-carrier-protein] transferase, EC 2.3.1.180
   15-methyl-hexa-decanoyl-ACP + CoA <=> acyl carrier protein + fa11coa, Iso-C17:0 CoA Isoheptadecanoyl-CoA  (cytosol)
   Genes: AX13_RS02940

7. 13-methyl-tetra-decanoyl-ACP[acyl-carrier-protein] transferase, EC 2.3.1.180
   13-methyl-tetra-decanoyl-ACP + CoA <=> acyl carrier protein + fa3coa,Iso-C15:0 CoA Isopentadecanoyl-CoA  (cytosol)
   Genes: AX13_RS02940

8. 12-methyl-tridecanoyl-ACP[acyl-carrier-protein] transferase, EC 2.3.1.180
   12-methyl-tridecanoyl-ACP + CoA <=> acyl carrier protein + fa1coa,Iso-C14:0 CoA Isotetradecanoyl-CoA  (cytosol)
   Genes: AX13_RS02940

9. 3-methylbutanoyl-CoA[acyl-carrier-protein] transferase, EC 2.3.1.180
   acyl carrier protein + Isovaleryl-CoA <=> 3-methylbutanoyl-ACP,isovaleryl-ACP + CoA  (cytosol)
   Genes: AX13_RS02940

10. hexadecanoyl-ACP[acyl-carrier-protein] transferase, EC 2.3.1.180
   CoA + Palmitoyl-ACP (n-C16:0ACP) <=> acyl carrier protein + Palmitoyl-CoA (n-C16:0CoA)  (cytosol)
   Genes: AX13_RS02940

11. stearyl-ACP[acyl-carrier-protein] transferase, EC 2.3.1.180
   CoA + Octadecanoyl-ACP (n-C18:0ACP) <=> acyl carrier protein + Stearoyl-CoA (n-C18:0CoA)  (cytosol)
   Genes: AX13_RS02940

12. tetradecanoyl-ACP[acyl-carrier-protein] transferase, EC 2.3.1.180
   CoA + Myristoyl-ACP (n-C14:0ACP) <=> acyl carrier protein + Tetradecanoyl-CoA (n-C14:0CoA)  (cytosol)
   Genes: AX13_RS02940

13. myristoyl-1-acylglycerol-3-phosphate O-acyltransferase, EC 2.3.1.51
   1-tetradecanoyl-sn-glycerol 3-phosphate + Tetradecanoyl-CoA (n-C14:0CoA) => CoA + 1,2-ditetradecanoyl-sn-glycerol 3-phosphate  (cytosol)
   Genes: AX13_RS05495

14. CDP-diacylglycerol synthetase (n-C14:0), EC 2.7.7.41
   CTP + H+ + 1,2-ditetradecanoyl-sn-glycerol 3-phosphate => CDP-1,2-ditetradecanoylglycerol + Diphosphate  (cytosol)
   Genes: AX13_RS07460

15. Phosphatidylglycerol synthase (n-C14:0), EC 2.7.8.5
   CDP-1,2-ditetradecanoylglycerol + Glycerol 3-phosphate => CMP + H+ + Phosphatidylglycerophosphate (ditetradecanoyl, n-C14:0)  (cytosol)
   Genes: AX13_RS16825

16. phosphatidylglycerol phosphate phosphatase (n-C14:0), EC 3.1.3.27
   H2O + Phosphatidylglycerophosphate (ditetradecanoyl, n-C14:0) => Phosphatidylglycerol (ditetradecanoyl, n-C14:0) + phosphate  (cytosol)
   Genes: AX13_RS10030

17. myristoyl-cardiolipin synthase, EC 2.7.8.-
   2 Phosphatidylglycerol (ditetradecanoyl, n-C14:0) <=> cardiolipin (tetratetradecanoyl, n-C14:0) + Glycerol  (cytosol)
   Genes: AX13_RS16550 or AX13_RS03345 or AX13_RS09485

18. palmitoyl-cardiolipin synthase, EC 2.7.8.-
   2 Phosphatidylglycerol (dihexadecanoyl, n-C16:0) <=> cardiolipin (tetrahexadecanoyl, n-C16:0) + Glycerol  (cytosol)
   Genes: AX13_RS16550 or AX13_RS03345 or AX13_RS09485

19. stearoyl-cardiolipin synthase, EC 2.7.8.-
   2 Phosphatidylglycerol (dioctadecanoyl, n-C18:0) <=> cardiolipin (tetraoctadecanoyl, n-C18:0) + Glycerol  (cytosol)
   Genes: AX13_RS03345 or AX13_RS09485 or AX13_RS16550

20. anteisopentadecanoyl-cardiolipin synthase, EC 2.7.8.-
   2 Phosphatidylglycerol (12-methyl-tetradecanoyl, anteiso-C15) <=> cardiolipin (12-methyl-tetradecanoyl, anteiso-C15) + Glycerol  (cytosol)
   Genes: AX13_RS16550 or AX13_RS03345 or AX13_RS09485

21. anteisoheptadecanoyl-cardiolipin synthase, EC 2.7.8.-
   2 Phosphatidylglycerol (14-methyl-hexadecanoyl, anteiso-C17) <=> cardiolipin (14-methyl-hexadecanoyl, anteiso-C17) + Glycerol  (cytosol)
   Genes: AX13_RS09485 or AX13_RS03345 or AX13_RS16550

22. isotetradecanoyl-cardiolipin synthase, EC 2.7.8.-
   2 Phosphatidylglycerol (12-methyltridecanoyl, iso-C14) <=> cardiolipin (12-methyl-tridecanoyl, iso-C14) + Glycerol  (cytosol)
   Genes: AX13_RS16550 or AX13_RS09485 or AX13_RS03345

23. isopentadecanoyl-cardiolipin synthase, EC 2.7.8.-
   2 Phosphatidylglycerol (13-methyltetradecanoyl, iso-C15) <=> cardiolipin (13-methyl-tetradecanoyl, iso-C15) + Glycerol  (cytosol)
   Genes: AX13_RS16550 or AX13_RS09485 or AX13_RS03345

24. isohexadecanoyl-cardiolipin synthase, EC 2.7.8.-
   2 Phosphatidylglycerol (14-methylpentadecanoyl, iso-C16) <=> cardiolipin (14-methyl-pentadecanoyl, iso-C16) + Glycerol  (cytosol)
   Genes: AX13_RS16550 or AX13_RS09485 or AX13_RS03345

25. isoheptadecanoyl-cardiolipin synthase, EC 2.7.8.-
   2 Phosphatidylglycerol (15-methyl-hexadecanoyl, iso-C17) <=> cardiolipin (15-methyl-hexadecanoyl, iso-C17) + Glycerol  (cytosol)
   Genes: AX13_RS09485 or AX13_RS03345 or AX13_RS16550

26. Glycerol dehydrogenase, EC 1.1.1.6
   Glycerol + NAD+ => glycerone + H+ + NADH  (cytosol)
   Genes: AX13_RS00585

27. Glycerol Kinase, EC 2.7.1.30
   ATP + Glycerol => ADP + Glycerol 3-phosphate + H+  (cytosol)
   Genes: AX13_RS10195

28. glycerol-3-phosphate acyltransferase (C12:0), EC 2.3.1.15
   Dodecanoyl-ACP (n-C12:0ACP) + Glycerol 3-phosphate => 1-acyl-sn-glycerol 3-phosphate(2-) + acyl carrier protein  (cytosol)
   Genes: AX13_RS02930 and AX13_RS14395

29. 1-tetradecanoyl-sn-glycerol 3-phosphate O-acyltransferase (n-C12:0), EC 2.3.1.51
   1-acyl-sn-glycerol 3-phosphate(2-) + Dodecanoyl-ACP (n-C12:0ACP) => acyl carrier protein + 1,2-didodecanoyl-sn-glycerol 3-phosphate  (cytosol)
   Genes: AX13_RS05495

30. CDP-diacylglycerol synthetase (n-C12:0), EC 2.7.7.41
   CTP + H+ + 1,2-didodecanoyl-sn-glycerol 3-phosphate => CDP-1,2-didodecanoylglycerol + Diphosphate  (cytosol)
   Genes: AX13_RS07460

31. Phosphatidylglycerol synthase (n-C12:0), EC 2.7.8.5
   CDP-1,2-didodecanoylglycerol + Glycerol 3-phosphate => CMP + H+ + Phosphatidylglycerophosphate (didodecanoyl, n-C12:0)  (cytosol)
   Genes: AX13_RS16825

32. phosphatidylglycerol phosphate phosphatase (n-C14:0), EC 3.1.3.27
   H2O + Phosphatidylglycerophosphate (didodecanoyl, n-C12:0) => Phosphatidylglycerol (didodecanoyl, n-C12:0) + phosphate  (cytosol)
   Genes: AX13_RS10030

33. Phosphatidylserine syntase (n-C12:0), EC 2.7.8.8
   CDP-1,2-didodecanoylglycerol + L-serine => CMP + H+ + phosphatidylserine (didodecanoyl, n-C12:0)  (cytosol)
   Genes: AX13_RS07085

34. Phosphatidylserine decarboxylase (n-C12:0), EC 4.1.1.65
   H+ + phosphatidylserine (didodecanoyl, n-C12:0) => CO2 + phosphatidylethanolamine (didodecanoyl, n-C12:0)  (cytosol)
   Genes: AX13_RS15480

35. glycerol-3-phosphate acyltransferase (C14:0), EC 2.3.1.15
   Glycerol 3-phosphate + Myristoyl-ACP (n-C14:0ACP) => 1-tetradecanoyl-sn-glycerol 3-phosphate + acyl carrier protein  (cytosol)
   Genes: AX13_RS14395 and AX13_RS02930

36. 1-tetradecanoyl-sn-glycerol 3-phosphate O-acyltransferase (n-C14:0), EC 2.3.1.51
   1-tetradecanoyl-sn-glycerol 3-phosphate + Myristoyl-ACP (n-C14:0ACP) => acyl carrier protein + 1,2-ditetradecanoyl-sn-glycerol 3-phosphate  (cytosol)
   Genes: AX13_RS05495

37. glycerol-3-phosphate acyltransferase (C14:1), EC 2.3.1.15
   Glycerol 3-phosphate + cis-tetradec-7-enoyl-[acyl-carrier protein] (n-C14:1) => 1-tetradec-7-enoyl-sn-glycerol 3-phosphate + acyl carrier protein  (cytosol)
   Genes: AX13_RS14395 and AX13_RS02930

38. 1-tetradec-7-enoyl-sn-glycerol 3-phosphate O-acyltransferase (n-C14:1), EC 2.3.1.51
   1-tetradec-7-enoyl-sn-glycerol 3-phosphate + cis-tetradec-7-enoyl-[acyl-carrier protein] (n-C14:1) => acyl carrier protein + 1,2-ditetradec-7-enoyl-sn-glycerol 3-phosphate  (cytosol)
   Genes: AX13_RS05495

39. CDP-diacylglycerol synthetase (n-C14:1), EC 2.7.7.41
   CTP + H+ + 1,2-ditetradec-7-enoyl-sn-glycerol 3-phosphate => CDP-1,2-ditetradec-7-enoylglycerol + Diphosphate  (cytosol)
   Genes: AX13_RS07460

40. Phosphatidylglycerol synthase (n-C14:1), EC 2.7.8.5
   CDP-1,2-ditetradec-7-enoylglycerol + Glycerol 3-phosphate => CMP + H+ + Phosphatidylglycerophosphate (ditetradec-7-enoyl, n-C14:1)  (cytosol)
   Genes: AX13_RS16825

41. phosphatidylglycerol phosphate phosphatase (n-C14:1), EC 3.1.3.27
   H2O + Phosphatidylglycerophosphate (ditetradec-7-enoyl, n-C14:1) => Phosphatidylglycerol (ditetradec-7-enoyl, n-C14:1) + phosphate  (cytosol)
   Genes: AX13_RS10030

42. Phosphatidylserine syntase (n-C14:1), EC 2.7.8.8
   CDP-1,2-ditetradec-7-enoylglycerol + L-serine => CMP + H+ + phosphatidylserine (ditetradec-7-enoyl, n-C14:1)  (cytosol)
   Genes: AX13_RS07085

43. Phosphatidylserine decarboxylase (n-C14:1), EC 4.1.1.65
   H+ + phosphatidylserine (ditetradec-7-enoyl, n-C14:1) => CO2 + phosphatidylethanolamine (ditetradec-7-enoyl, n-C14:1)  (cytosol)
   Genes: AX13_RS15480

44. glycerol-3-phosphate acyltransferase (C16:0), EC 2.3.1.15
   Glycerol 3-phosphate + Palmitoyl-ACP (n-C16:0ACP) => 1-hexadecanoyl-sn-glycerol 3-phosphate + acyl carrier protein  (cytosol)
   Genes: AX13_RS02930 and AX13_RS14395

45. palmitoyl-1-acylglycerol-3-phosphate O-acyltransferase, EC 2.3.1.51
   1-hexadecanoyl-sn-glycerol 3-phosphate + Palmitoyl-CoA (n-C16:0CoA) => CoA + 1,2-dihexadecanoyl-sn-glycerol 3-phosphate  (cytosol)
   Genes: AX13_RS05495

46. CDP-diacylglycerol synthetase (n-C16:0), EC 2.7.7.41
   CTP + H+ + 1,2-dihexadecanoyl-sn-glycerol 3-phosphate => CDP-1,2-dihexadecanoylglycerol + Diphosphate  (cytosol)
   Genes: AX13_RS07460

47. Phosphatidylglycerol synthase (n-C16:0), EC 2.7.8.5
   CDP-1,2-dihexadecanoylglycerol + Glycerol 3-phosphate => CMP + H+ + Phosphatidylglycerophosphate (dihexadecanoyl, n-C16:0)  (cytosol)
   Genes: AX13_RS16825

48. phosphatidylglycerol phosphate phosphatase (n-C16:0), EC 3.1.3.27
   H2O + Phosphatidylglycerophosphate (dihexadecanoyl, n-C16:0) => Phosphatidylglycerol (dihexadecanoyl, n-C16:0) + phosphate  (cytosol)
   Genes: AX13_RS10030

49. Phosphatidylserine syntase (n-C16:0), EC 2.7.8.8
   CDP-1,2-dihexadecanoylglycerol + L-serine => CMP + H+ + phosphatidylserine (dihexadecanoyl, n-C16:0)  (cytosol)
   Genes: AX13_RS07085

50. Phosphatidylserine decarboxylase (n-C16:0), EC 4.1.1.65
   H+ + phosphatidylserine (dihexadecanoyl, n-C16:0) => CO2 + phosphatidylethanolamine (dihexadecanoyl, n-C16:0)  (cytosol)
   Genes: AX13_RS15480

51. 1-hexadecanoyl-sn-glycerol 3-phosphate O-acyltransferase (n-C16:0), EC 2.3.1.51
   1-hexadecanoyl-sn-glycerol 3-phosphate + Palmitoyl-ACP (n-C16:0ACP) => acyl carrier protein + 1,2-dihexadecanoyl-sn-glycerol 3-phosphate  (cytosol)
   Genes: AX13_RS05495

52. glycerol-3-phosphate acyltransferase (C16:1), EC 2.3.1.15
   Glycerol 3-phosphate + cis-hexadec-9-enoyl-[acyl-carrier protein] (n-C16:1) => 1-hexadec-9-enoyl-sn-glycerol 3-phosphate + acyl carrier protein  (cytosol)
   Genes: AX13_RS02930 and AX13_RS14395

53. 1-hexadec-7-enoyl-sn-glycerol 3-phosphate O-acyltransferase (n-C16:1), EC 2.3.1.51
   1-hexadec-9-enoyl-sn-glycerol 3-phosphate + cis-hexadec-9-enoyl-[acyl-carrier protein] (n-C16:1) => acyl carrier protein + 1,2-dihexadec-9-enoyl-sn-glycerol 3-phosphate  (cytosol)
   Genes: AX13_RS05495

54. CDP-diacylglycerol synthetase (n-C16:1), EC 2.7.7.41
   CTP + H+ + 1,2-dihexadec-9-enoyl-sn-glycerol 3-phosphate => CDP-1,2-dihexadec-9-enoylglycerol + Diphosphate  (cytosol)
   Genes: AX13_RS07460

55. Phosphatidylglycerol synthase (n-C16:1), EC 2.7.8.5
   CDP-1,2-dihexadec-9-enoylglycerol + Glycerol 3-phosphate => CMP + H+ + Phosphatidylglycerophosphate (dihexadec-9-enoyl, n-C16:1)  (cytosol)
   Genes: AX13_RS16825

56. phosphatidylglycerol phosphate phosphatase (n-C16:1), EC 3.1.3.27
   H2O + Phosphatidylglycerophosphate (dihexadec-9-enoyl, n-C16:1) => Phosphatidylglycerol (dihexadec-9-enoyl, n-C16:1) + phosphate  (cytosol)
   Genes: AX13_RS10030

57. Phosphatidylserine syntase (n-C16:1), EC 2.7.8.8
   CDP-1,2-dihexadec-9-enoylglycerol + L-serine => CMP + H+ + phosphatidylserine (dihexadec-9-enoyl, n-C16:1)  (cytosol)
   Genes: AX13_RS07085

58. Phosphatidylserine decarboxylase (n-C16:1), EC 4.1.1.65
   H+ + phosphatidylserine (dihexadec-9-enoyl, n-C16:1) => CO2 + phosphatidylethanolamine (dihexadec-9enoyl, n-C16:1)  (cytosol)
   Genes: AX13_RS15480

59. glycerol-3-phosphate acyltransferase (C18:0), EC 2.3.1.15
   Glycerol 3-phosphate + Octadecanoyl-ACP (n-C18:0ACP) => 1-octadecanoyl-sn-glycerol 3-phosphate + acyl carrier protein  (cytosol)
   Genes: AX13_RS14395 and AX13_RS02930

60. stearoyl-1-acylglycerol-3-phosphate O-acyltransferase, EC 2.3.1.51
   1-octadecanoyl-sn-glycerol 3-phosphate + Stearoyl-CoA (n-C18:0CoA) => CoA + 1,2-dioctadecanoyl-sn-glycerol 3-phosphate  (cytosol)
   Genes: AX13_RS05495

61. CDP-diacylglycerol synthetase (n-C18:0), EC 2.7.7.41
   CTP + H+ + 1,2-dioctadecanoyl-sn-glycerol 3-phosphate => CDP-1,2-dioctadecanoylglycerol + Diphosphate  (cytosol)
   Genes: AX13_RS07460

62. Phosphatidylglycerol synthase (n-C18:0), EC 2.7.8.5
   CDP-1,2-dioctadecanoylglycerol + Glycerol 3-phosphate => CMP + H+ + Phosphatidylglycerophosphate (dioctadecanoyl, n-C18:0)  (cytosol)
   Genes: AX13_RS16825

63. phosphatidylglycerol phosphate phosphatase (n-C18:0), EC 3.1.3.27
   H2O + Phosphatidylglycerophosphate (dioctadecanoyl, n-C18:0) => Phosphatidylglycerol (dioctadecanoyl, n-C18:0) + phosphate  (cytosol)
   Genes: AX13_RS10030

64. Phosphatidylserine syntase (n-C18:0), EC 2.7.8.8
   CDP-1,2-dioctadecanoylglycerol + L-serine => CMP + H+ + phosphatidylserine (dioctadecanoyl, n-C18:0)  (cytosol)
   Genes: AX13_RS07085

65. Phosphatidylserine decarboxylase (n-C18:0), EC 4.1.1.65
   H+ + phosphatidylserine (dioctadecanoyl, n-C18:0) => CO2 + phosphatidylethanolamine (dioctadecanoyl, n-C18:0)  (cytosol)
   Genes: AX13_RS15480

66. 1-octadecanoyl-sn-glycerol 3-phosphate O-acyltransferase (n-C18:0), EC 2.3.1.51
   1-octadecanoyl-sn-glycerol 3-phosphate + Octadecanoyl-ACP (n-C18:0ACP) => acyl carrier protein + 1,2-dioctadecanoyl-sn-glycerol 3-phosphate  (cytosol)
   Genes: AX13_RS05495

67. glycerol-3-phosphate acyltransferase (C18:1), EC 2.3.1.15
   Glycerol 3-phosphate + cis-octadec-11-enoyl-[acyl-carrier protein] (n-C18:1) => 1-octadec-11-enoyl-sn-glycerol 3-phosphate + acyl carrier protein  (cytosol)
   Genes: AX13_RS02930 and AX13_RS14395

68. 1-octadec-7-enoyl-sn-glycerol 3-phosphate O-acyltransferase (n-C18:1), EC 2.3.1.51
   1-octadec-11-enoyl-sn-glycerol 3-phosphate + cis-octadec-11-enoyl-[acyl-carrier protein] (n-C18:1) => acyl carrier protein + 1,2-dioctadec-11-enoyl-sn-glycerol 3-phosphate  (cytosol)
   Genes: AX13_RS05495

69. CDP-diacylglycerol synthetase (n-C18:1), EC 2.7.7.41
   CTP + H+ + 1,2-dioctadec-11-enoyl-sn-glycerol 3-phosphate => CDP-1,2-dioctadec-11-enoylglycerol + Diphosphate  (cytosol)
   Genes: AX13_RS07460

70. Phosphatidylglycerol synthase (n-C18:1), EC 2.7.8.5
   CDP-1,2-dioctadec-11-enoylglycerol + Glycerol 3-phosphate => CMP + H+ + Phosphatidylglycerophosphate (dioctadec-11-enoyl, n-C18:1)  (cytosol)
   Genes: AX13_RS16825

71. phosphatidylglycerol phosphate phosphatase (n-C18:1), EC 3.1.3.27
   H2O + Phosphatidylglycerophosphate (dioctadec-11-enoyl, n-C18:1) => Phosphatidylglycerol (dioctadec-11-enoyl, n-C18:1) + phosphate  (cytosol)
   Genes: AX13_RS10030

72. Phosphatidylserine syntase (n-C18:1), EC 2.7.8.8
   CDP-1,2-dioctadec-11-enoylglycerol + L-serine => CMP + H+ + phosphatidylserine (dioctadec-11-enoyl, n-C18:1)  (cytosol)
   Genes: AX13_RS07085

73. Phosphatidylserine decarboxylase (n-C18:1), EC 4.1.1.65
   H+ + phosphatidylserine (dioctadec-11-enoyl, n-C18:1) => CO2 + phosphatidylethanolamine (dioctadec-11-enoyl, n-C18:1)  (cytosol)
   Genes: AX13_RS15480

74. anteisopentadecanoyl-glycerol-3-phosphate O-acyltransferase, EC 2.3.1.15
   fa4coa,Anteiso-C15:0 CoA Anteisopentadecanoyl-CoA + Glycerol 3-phosphate + H+ => 1-anteisopentadecanoyl-sn-glycerol 3-phosphate (12-methyl-tetradecanoyl, anteiso-C15) + CoA  (cytosol)
   Genes: AX13_RS02930 and AX13_RS14395

75. anteisopentadecanoyl-1-acylglycerol-3-phosphate O-acyltransferase, EC 2.3.1.51
   1-anteisopentadecanoyl-sn-glycerol 3-phosphate (12-methyl-tetradecanoyl, anteiso-C15) + fa4coa,Anteiso-C15:0 CoA Anteisopentadecanoyl-CoA => CoA + H+ + 1,2-dianteisopentadecanoyl-sn-glycerol 3-phosphate (12-methyl-tetradecanoyl, anteiso-C15)  (cytosol)
   Genes: AX13_RS05495

76. anteisopentadecanoyl-phosphatidate cytidylyltransferase, EC 2.7.7.41
   CTP + H+ + 1,2-dianteisopentadecanoyl-sn-glycerol 3-phosphate (12-methyl-tetradecanoyl, anteiso-C15) => CDP-1,2-dianteisopentadecanoylglycerol (12-methyl-tetradecanoyl, anteiso-C15) + Diphosphate  (cytosol)
   Genes: AX13_RS07460

77. anteisopentadecanoyl-CDPdiacylglycerolsn-glycerol-3-phosphate 3-phosphatidyltransferase, EC 2.7.8.5
   CDP-1,2-dianteisopentadecanoylglycerol (12-methyl-tetradecanoyl, anteiso-C15) + Glycerol 3-phosphate => CMP + H+ + Phosphatidylglycerophosphate (12-methyl-tetradecanoyl, anteiso-C15)  (cytosol)
   Genes: AX13_RS16825

78. anteisopentadecanoyl-Phosphatidylglycerophosphate phosphohydrolase, EC 3.1.3.27
   H2O + Phosphatidylglycerophosphate (12-methyl-tetradecanoyl, anteiso-C15) => Phosphatidylglycerol (12-methyl-tetradecanoyl, anteiso-C15) + phosphate  (cytosol)
   Genes: AX13_RS10030

79. anteisopentadecanoyl-CDPdiacylglycerol-serine O-phosphatidyltransferase, EC 2.7.8.8
   CDP-1,2-dianteisopentadecanoylglycerol (12-methyl-tetradecanoyl, anteiso-C15) + L-serine => CMP + H+ + Phosphatidylserine (12-methyl-tetradecanoyl, anteiso-C15)  (cytosol)
   Genes: AX13_RS07085

80. anteisopentadecanoyl-phosphatidylserine decarboxylase, EC 4.1.1.65
   H+ + Phosphatidylserine (12-methyl-tetradecanoyl, anteiso-C15) => CO2 + Phosphatidylethanolamine (12-methyl-tetradecanoyl, anteiso-C15)  (cytosol)
   Genes: AX13_RS15480

81. anteisoheptadecanoyl-glycerol-3-phosphate O-acyltransferase, EC 2.3.1.15
   fa12coa,Anteiso-C17:0 CoA Anteisoheptadecanoyl-CoA + Glycerol 3-phosphate => 1-anteisoheptadecanoyl-sn-glycerol 3-phosphate (14-methyl-hexadecanoyl, anteiso-C17) + CoA  (cytosol)
   Genes: AX13_RS02930 and AX13_RS14395

82. anteisoheptadecanoyl-1-acylglycerol-3-phosphate O-acyltransferase, EC 2.3.1.51
   1-anteisoheptadecanoyl-sn-glycerol 3-phosphate (14-methyl-hexadecanoyl, anteiso-C17) + fa12coa,Anteiso-C17:0 CoA Anteisoheptadecanoyl-CoA => CoA + 1,2-dianteisoheptadecanoyl-sn-glycerol 3-phosphate (14-methyl-hexadecanoyl, anteiso-C17)  (cytosol)
   Genes: AX13_RS05495

83. anteisoheptadecanoyl-phosphatidate cytidylyltransferase, EC 2.7.7.41
   CTP + H+ + 1,2-dianteisoheptadecanoyl-sn-glycerol 3-phosphate (14-methyl-hexadecanoyl, anteiso-C17) => CDP-1,2-dianteisoheptadecanoylglycerol (14-methyl-hexadecanoyl, anteiso-C17) + Diphosphate  (cytosol)
   Genes: AX13_RS07460

84. anteisoheptadecanoyl-CDPdiacylglycerolsn-glycerol-3-phosphate 3-phosphatidyltransferase, EC 2.7.8.5
   CDP-1,2-dianteisoheptadecanoylglycerol (14-methyl-hexadecanoyl, anteiso-C17) + Glycerol 3-phosphate => CMP + H+ + Phosphatidylglycerophosphate (14-methyl-hexadecanoyl, anteiso-C17)  (cytosol)
   Genes: AX13_RS16825

85. anteisoheptadecanoyl-Phosphatidylglycerophosphate phosphohydrolase, EC 3.1.3.27
   H2O + Phosphatidylglycerophosphate (14-methyl-hexadecanoyl, anteiso-C17) => Phosphatidylglycerol (14-methyl-hexadecanoyl, anteiso-C17) + phosphate  (cytosol)
   Genes: AX13_RS10030

86. anteisoheptadecanoyl-CDPdiacylglycerol-serine O-phosphatidyltransferase, EC 2.7.8.8
   CDP-1,2-dianteisoheptadecanoylglycerol (14-methyl-hexadecanoyl, anteiso-C17) + L-serine => CMP + H+ + Phosphatidylserine (14-methyl-hexadecanoyl, anteiso-C17)  (cytosol)
   Genes: AX13_RS07085

87. anteisoheptadecanoyl-phosphatidylserine decarboxylase, EC 4.1.1.65
   H+ + Phosphatidylserine (14-methyl-hexadecanoyl, anteiso-C17) => CO2 + Phosphatidylethanolamine (14-methyl-hexadecanoyl, anteiso-C17)  (cytosol)
   Genes: AX13_RS15480

88. isotetradecanoyl-glycerol-3-phosphate O-acyltransferase, EC 2.3.1.15
   Glycerol 3-phosphate + H+ + fa1coa,Iso-C14:0 CoA Isotetradecanoyl-CoA => 1-isotetradecanoyl-sn-glycerol 3-phosphate (12-methyl-tridecanoyl, iso-C14) + CoA  (cytosol)
   Genes: AX13_RS02930 and AX13_RS14395

89. isotetradecanoyl-1-acylglycerol-3-phosphate O-acyltransferase, EC 2.3.1.51
   1-isotetradecanoyl-sn-glycerol 3-phosphate (12-methyl-tridecanoyl, iso-C14) + fa1coa,Iso-C14:0 CoA Isotetradecanoyl-CoA => CoA + H+ + 1,2-diisotetradecanoyl-sn-glycerol 3-phosphate (12-methyl-tridecanoyl, iso-C14)  (cytosol)
   Genes: AX13_RS05495

90. isotetradecanoyl-phosphatidate cytidylyltransferase, EC 2.7.7.41
   CTP + H+ + 1,2-diisotetradecanoyl-sn-glycerol 3-phosphate (12-methyl-tridecanoyl, iso-C14) => CDP-1,2-diisotetradecanoylglycerol (12-methyl-tridecanoyl, iso-C14) + Diphosphate  (cytosol)
   Genes: AX13_RS07460

91. isotetradecanoyl-CDPdiacylglycerolsn-glycerol-3-phosphate 3-phosphatidyltransferase, EC 2.7.8.5
   CDP-1,2-diisotetradecanoylglycerol (12-methyl-tridecanoyl, iso-C14) + Glycerol 3-phosphate => CMP + H+ + Phosphatidylglycerophosphate (12-methyltridecanoyl, iso-C14)  (cytosol)
   Genes: AX13_RS16825

92. isotetradecanoyl-Phosphatidylglycerophosphate phosphohydrolase, EC 3.1.3.27
   H2O + Phosphatidylglycerophosphate (12-methyltridecanoyl, iso-C14) => Phosphatidylglycerol (12-methyltridecanoyl, iso-C14) + phosphate  (cytosol)
   Genes: AX13_RS10030

93. isotetradecanoyl-CDPdiacylglycerol-serine O-phosphatidyltransferase, EC 2.7.8.8
   CDP-1,2-diisotetradecanoylglycerol (12-methyl-tridecanoyl, iso-C14) + L-serine => CMP + H+ + Phosphatidylserine (12-methyl-tridecanoyl, iso-C14)  (cytosol)
   Genes: AX13_RS07085

94. isotetradecanoyl-phosphatidylserine decarboxylase, EC 4.1.1.65
   H+ + Phosphatidylserine (12-methyl-tridecanoyl, iso-C14) => CO2 + Phosphatidylethanolamine (12-methyl-tridecanoyl, iso-C14)  (cytosol)
   Genes: AX13_RS15480

95. isopentadecanoyl-glycerol-3-phosphate O-acyltransferase, EC 2.3.1.15
   Glycerol 3-phosphate + H+ + fa3coa,Iso-C15:0 CoA Isopentadecanoyl-CoA => 1-isopentadecanoyl-sn-glycerol 3-phosphate (13-methyl-tetradecanoyl, iso-C15) + CoA  (cytosol)
   Genes: AX13_RS02930 and AX13_RS14395

96. isopentadecanoyl-1-acylglycerol-3-phosphate O-acyltransferase, EC 2.3.1.51
   1-isopentadecanoyl-sn-glycerol 3-phosphate (13-methyl-tetradecanoyl, iso-C15) + fa3coa,Iso-C15:0 CoA Isopentadecanoyl-CoA => CoA + H+ + 1,2-diisopentadecanoyl-sn-glycerol 3-phosphate (13-methyl-tetradecanoyl, iso-C15)  (cytosol)
   Genes: AX13_RS05495

97. isopentadecanoyl-phosphatidate cytidylyltransferase, EC 2.7.7.41
   CTP + H+ + 1,2-diisopentadecanoyl-sn-glycerol 3-phosphate (13-methyl-tetradecanoyl, iso-C15) => CDP-1,2-diisopentadecanoylglycerol (13-methyl-tetradecanoyl, iso-C15) + Diphosphate  (cytosol)
   Genes: AX13_RS07460

98. isopentadecanoyl-CDPdiacylglycerolsn-glycerol-3-phosphate 3-phosphatidyltransferase, EC 2.7.8.5
   CDP-1,2-diisopentadecanoylglycerol (13-methyl-tetradecanoyl, iso-C15) + Glycerol 3-phosphate => CMP + H+ + Phosphatidylglycerophosphate (13-methyltetradecanoyl, iso-C15)  (cytosol)
   Genes: AX13_RS16825

99. isopentadecanoyl-Phosphatidylglycerophosphate phosphohydrolase, EC 3.1.3.27
   H2O + Phosphatidylglycerophosphate (13-methyltetradecanoyl, iso-C15) => Phosphatidylglycerol (13-methyltetradecanoyl, iso-C15) + phosphate  (cytosol)
   Genes: AX13_RS10030

100. isopentadecanoyl-CDPdiacylglycerol-serine O-phosphatidyltransferase, EC 2.7.8.8
   CDP-1,2-diisopentadecanoylglycerol (13-methyl-tetradecanoyl, iso-C15) + L-serine => CMP + H+ + Phosphatidylserine (13-methyl-tetradecanoyl, iso-C15)  (cytosol)
   Genes: AX13_RS07085

101. isopentadecanoyl-phosphatidylserine decarboxylase, EC 4.1.1.65
   H+ + Phosphatidylserine (13-methyl-tetradecanoyl, iso-C15) => CO2 + Phosphatidylethanolamine (13-methyl-tetradecanoyl, iso-C15)  (cytosol)
   Genes: AX13_RS15480

102. isohexadecanoyl-glycerol-3-phosphate O-acyltransferase, EC 2.3.1.15
   Glycerol 3-phosphate + H+ + fa6coa,Iso-C16:0 CoA Isohexadecanoyl-CoA => 1-isohexadecanoyl-sn-glycerol 3-phosphate (14-methyl-pentadecanoyl, iso-C16) + CoA  (cytosol)
   Genes: AX13_RS02930 and AX13_RS14395

103. isohexadecanoyl-1-acylglycerol-3-phosphate O-acyltransferase, EC 2.3.1.51
   1-isohexadecanoyl-sn-glycerol 3-phosphate (14-methyl-pentadecanoyl, iso-C16) + fa6coa,Iso-C16:0 CoA Isohexadecanoyl-CoA => CoA + H+ + 1,2-diisohexadecanoyl-sn-glycerol 3-phosphate (14-methyl-pentadecanoyl, iso-C16)  (cytosol)
   Genes: AX13_RS05495

104. isohexadecanoyl-phosphatidate cytidylyltransferase, EC 2.7.7.41
   CTP + H+ + 1,2-diisohexadecanoyl-sn-glycerol 3-phosphate (14-methyl-pentadecanoyl, iso-C16) => CDP-1,2-diisohexadecanoylglycerol (14-methyl-pentadecanoyl, iso-C16) + Diphosphate  (cytosol)
   Genes: AX13_RS07460

105. isohexadecanoyl-CDPdiacylglycerolsn-glycerol-3-phosphate 3-phosphatidyltransferase, EC 2.7.8.5
   CDP-1,2-diisohexadecanoylglycerol (14-methyl-pentadecanoyl, iso-C16) + Glycerol 3-phosphate => CMP + H+ + Phosphatidylglycerophosphate (14-methylpentadecanoyl, iso-C16)  (cytosol)
   Genes: AX13_RS16825

106. isohexadecanoyl-Phosphatidylglycerophosphate phosphohydrolase, EC 3.1.3.27
   H2O + Phosphatidylglycerophosphate (14-methylpentadecanoyl, iso-C16) => Phosphatidylglycerol (14-methylpentadecanoyl, iso-C16) + phosphate  (cytosol)
   Genes: AX13_RS10030

107. isohexadecanoyl-CDPdiacylglycerol-serine O-phosphatidyltransferase, EC 2.7.8.8
   CDP-1,2-diisohexadecanoylglycerol (14-methyl-pentadecanoyl, iso-C16) + L-serine => CMP + H+ + Phosphatidylserine (14-methyl-pentadecanoyl, iso-C16)  (cytosol)
   Genes: AX13_RS07085

108. isohexadecanoyl-phosphatidylserine decarboxylase, EC 4.1.1.65
   H+ + Phosphatidylserine (14-methyl-pentadecanoyl, iso-C16) => CO2 + Phosphatidylethanolamine (14-methyl-pentadecanoyl, iso-C16)  (cytosol)
   Genes: AX13_RS15480

109. isoheptadecanoyl-glycerol-3-phosphate O-acyltransferase, EC 2.3.1.15
   Glycerol 3-phosphate + fa11coa, Iso-C17:0 CoA Isoheptadecanoyl-CoA => 1-isoheptadecanoyl-sn-glycerol 3-phosphate (15-methyl-hexadecanoyl, iso-C17) + CoA  (cytosol)
   Genes: AX13_RS14395 and AX13_RS02930

110. isoheptadecanoyl-1-acylglycerol-3-phosphate O-acyltransferase, EC 2.3.1.51
   1-isoheptadecanoyl-sn-glycerol 3-phosphate (15-methyl-hexadecanoyl, iso-C17) + fa11coa, Iso-C17:0 CoA Isoheptadecanoyl-CoA => CoA + 1,2-diisoheptadecanoyl-sn-glycerol 3-phosphate (15-methyl-hexadecanoyl, iso-C17)  (cytosol)
   Genes: AX13_RS05495

111. isoheptadecanoyl-phosphatidate cytidylyltransferase, EC 2.7.7.41
   CTP + H+ + 1,2-diisoheptadecanoyl-sn-glycerol 3-phosphate (15-methyl-hexadecanoyl, iso-C17) => CDP-1,2-diisoheptadecanoylglycerol (15-methyl-hexadecanoyl, iso-C17) + Diphosphate  (cytosol)
   Genes: AX13_RS07460

112. isoheptadecanoyl-CDPdiacylglycerolsn-glycerol-3-phosphate 3-phosphatidyltransferase, EC 2.7.8.5
   CDP-1,2-diisoheptadecanoylglycerol (15-methyl-hexadecanoyl, iso-C17) + Glycerol 3-phosphate => CMP + H+ + Phosphatidylglycerophosphate (15-methyl-hexadecanoyl, iso-C17)  (cytosol)
   Genes: AX13_RS16825

113. isoheptadecanoyl-Phosphatidylglycerophosphate phosphohydrolase, EC 3.1.3.27
   H2O + Phosphatidylglycerophosphate (15-methyl-hexadecanoyl, iso-C17) => Phosphatidylglycerol (15-methyl-hexadecanoyl, iso-C17) + phosphate  (cytosol)
   Genes: AX13_RS10030

114. isoheptadecanoyl-CDPdiacylglycerol-serine O-phosphatidyltransferase, EC 2.7.8.8
   CDP-1,2-diisoheptadecanoylglycerol (15-methyl-hexadecanoyl, iso-C17) + L-serine => CMP + H+ + Phosphatidylserine (15-methyl-hexadecanoyl, iso-C17)  (cytosol)
   Genes: AX13_RS07085

115. isoheptadecanoyl-phosphatidylserine decarboxylase, EC 4.1.1.65
   H+ + Phosphatidylserine (15-methyl-hexadecanoyl, iso-C17) => CO2 + Phosphatidylethanolamine (15-methyl-hexadecanoyl, iso-C17)  (cytosol)
   Genes: AX13_RS15480

116. Glycerol-3-Phosphate Dehydrogenase (NAD), EC 1.1.1.94
   Glycerol 3-phosphate + NAD+ <=> Dihydroxyacetone phosphate + H+ + NADH  (cytosol)
   Genes: AX13_RS11005

117. glycerol-3-phosphate dehydrogenase (NADP), EC 1.1.1.94
   Glycerol 3-phosphate + NADP+ => Dihydroxyacetone phosphate + H+ + NADPH  (cytosol)
   Genes: AX13_RS11005

118. Phosphatidylserine syntase (n-C14:0), EC 2.7.8.8
   CDP-1,2-ditetradecanoylglycerol + L-serine => CMP + H+ + phosphatidylserine (ditetradecanoyl, n-C14:0)  (cytosol)
   Genes: AX13_RS07085

119. Phosphatidylserine decarboxylase (n-C14:0), EC 4.1.1.65
   H+ + phosphatidylserine (ditetradecanoyl, n-C14:0) => CO2 + phosphatidylethanolamine (ditetradecanoyl, n-C14:0)  (cytosol)
   Genes: AX13_RS15480

120. diacylglycerol kinase (n-C12:0), EC 2.7.1.107
   1,2-Diacyl-sn-glycerol (didodecanoyl, n-C12:0) + ATP => ADP + H+ + 1,2-didodecanoyl-sn-glycerol 3-phosphate  (cytosol)
   Genes: AX13_RS06415

121. diacylglycerol kinase (n-C14:0), EC 2.7.1.107
   1,2-Diacyl-sn-glycerol (ditetradecanoyl, n-C14:0) + ATP => ADP + H+ + 1,2-ditetradecanoyl-sn-glycerol 3-phosphate  (cytosol)
   Genes: AX13_RS06415

122. diacylglycerol kinase (n-C14:1), EC 2.7.1.107
   1,2-Diacyl-sn-glycerol (ditetradec-7-enoyl, n-C14:1) + ATP => ADP + H+ + 1,2-ditetradec-7-enoyl-sn-glycerol 3-phosphate  (cytosol)
   Genes: AX13_RS06415

123. diacylglycerol kinase (n-C16:0), EC 2.7.1.107
   1,2-Diacyl-sn-glycerol (dihexadecanoyl, n-C16:0) + ATP => ADP + H+ + 1,2-dihexadecanoyl-sn-glycerol 3-phosphate  (cytosol)
   Genes: AX13_RS06415

124. diacylglycerol kinase (n-C16:1), EC 2.7.1.107
   1,2-Diacyl-sn-glycerol (dihexadec-9-enoyl, n-C16:1) + ATP => ADP + H+ + 1,2-dihexadec-9-enoyl-sn-glycerol 3-phosphate  (cytosol)
   Genes: AX13_RS06415

125. diacylglycerol kinase (n-C18:0), EC 2.7.1.107
   1,2-Diacyl-sn-glycerol (dioctadecanoyl, n-C18:0) + ATP => ADP + H+ + 1,2-dioctadecanoyl-sn-glycerol 3-phosphate  (cytosol)
   Genes: AX13_RS06415

126. diacylglycerol kinase (n-C18:1), EC 2.7.1.107
   1,2-Diacyl-sn-glycerol (dioctadec-11-enoyl, n-C18:1) + ATP => ADP + H+ + 1,2-dioctadec-11-enoyl-sn-glycerol 3-phosphate  (cytosol)
   Genes: AX13_RS06415

127. Glycerophosphodiester Phosphodiesterase (Glycerophosphocholine), EC 3.1.4.2, 3.1.4.46
   sn-Glycero-3-phosphocholine + H2O => Choline + Glycerol 3-phosphate + H+  (cytosol)
   Genes: AX13_RS04325

128. Glycerophosphodiester phosphodiesterase (Glycerophosphoethanolamine), EC 3.1.4.46
   sn-Glycero-3-phosphoethanolamine + H2O => Ethanolamine + Glycerol 3-phosphate + H+  (cytosol)
   Genes: AX13_RS04325

129. Glycerophosphodiester phosphodiesterase (Glycerophosphoglycerol), EC 3.1.4.46
   Glycerophosphoglycerol + H2O => Glycerol 3-phosphate + Glycerol + H+  (cytosol)
   Genes: AX13_RS04325

130. anteisoheptadecanoyl-Diacylglycerol kinase, EC 2.7.1.107
   1,2-Dianteisoheptadecanoyl-sn-glycerol + ATP => ADP + H+ + 1,2-dianteisoheptadecanoyl-sn-glycerol 3-phosphate (14-methyl-hexadecanoyl, anteiso-C17)  (cytosol)
   Genes: AX13_RS06415

131. anteisopentadecanoyl-Diacylglycerol kinase, EC 2.7.1.107
   1,2-Dianteisopentadecanoyl-sn-glycerol + ATP => ADP + H+ + 1,2-dianteisopentadecanoyl-sn-glycerol 3-phosphate (12-methyl-tetradecanoyl, anteiso-C15)  (cytosol)
   Genes: AX13_RS06415

132. isoheptadecanoyl-Diacylglycerol kinase, EC 2.7.1.107
   1,2-Diisoheptadecanoyl-sn-glycerol + ATP => ADP + H+ + 1,2-diisoheptadecanoyl-sn-glycerol 3-phosphate (15-methyl-hexadecanoyl, iso-C17)  (cytosol)
   Genes: AX13_RS06415

133. isohexadecanoyl-Diacylglycerol kinase, EC 2.7.1.107
   1,2-Diisohexadecanoyl-sn-glycerol + ATP => ADP + H+ + 1,2-diisohexadecanoyl-sn-glycerol 3-phosphate (14-methyl-pentadecanoyl, iso-C16)  (cytosol)
   Genes: AX13_RS06415

134. isopentadecanoyl-Diacylglycerol kinase, EC 2.7.1.107
   1,2-Diisopentadecanoyl-sn-glycerol + ATP => ADP + H+ + 1,2-diisopentadecanoyl-sn-glycerol 3-phosphate (13-methyl-tetradecanoyl, iso-C15)  (cytosol)
   Genes: AX13_RS06415

135. isotetradecanoyl-Diacylglycerol kinase, EC 2.7.1.107
   1,2-Diisotetradecanoyl-sn-glycerol + ATP => ADP + H+ + 1,2-diisotetradecanoyl-sn-glycerol 3-phosphate (12-methyl-tridecanoyl, iso-C14)  (cytosol)
   Genes: AX13_RS06415

Subsystem: Glycerophospholipid metabolism